AGORA2 Escherichia coli O104 H4 str Ec11 4988: Unassigned
Organism: Escherichia coli O104 H4 str Ec11 4988
5 reactions and 9 genes.

- ATP + H+ + Propionate => Propinol adenylate + Diphosphate in the cytosol. Propanoate:CoA ligase (AMP-forming) irreversible, encoded by WP_000078239.1 or BAE65_RS22870.
- Propinol adenylate + CoA <=> AMP + H+ + Propanoyl-CoA in the cytosol. Propinol Adenylate:Coa Ligase (AMP-Forming) Ec:6.2.1.17 Ec:6.2.1.1, encoded by BAE65_RS22870 or WP_000078239.1.
- ATP + D-glycerate => 3-Phospho-D-glycerate + ADP + H+ in the cytosol. ATP:(R)-Glycerate 3-Phosphotransferase Ec:2.7.1.31, encoded by (WP_000706355.1 or BAE65_RS01470 or WP_001299416.1) or (BAE65_RS13415 or BAE65_RS08575 or WP_000789751.1).
- Isocitrate + NADP+ <=> oxalatosuccinate(3-) + H+ + NADPH in the cytosol. Isocitrate:NADP+ Oxidoreductase (Decarboxylating) Ec:1.1.1.42, encoded by BAE65_RS05735.
- oxalatosuccinate(3-) + H+ => 2-Oxoglutarate + CO2 in the cytosol. Oxalosuccinate:NADP+ Oxidoreductase (Decarboxylating) Ec:1.1.1.42, encoded by BAE65_RS05735.